Pentose phosphate pathway in Saccharomyces cerevisiae S288C
Subsystem of Model Exported from COBRA Toolbox (hongzhonglu/yeast_GEM_multi_omics_analysis), a genome-scale metabolic model of Saccharomyces cerevisiae S288C. It holds 13 reactions and 19 genes.

1. phosphoglucomutase
   D-glucose 6-phosphate <-> D-glucose 1-phosphate  (cytoplasm)
   Genes: PGM2 or PGM1

2. phosphopentomutase
   alpha-D-ribose 1-phosphate(2-) <-> ribose-5-phosphate  (cytoplasm)
   Genes: PGM1 or PGM2 or PRM15

3. phosphoribosylpyrophosphate synthetase
   ATP + ribose-5-phosphate -> AMP + H+ + PRPP  (cytoplasm)
   Genes: (PRS1 and PRS2) or (PRS1 and PRS3) or (PRS1 and PRS4) or (PRS2 and PRS5) or (PRS4 and PRS5)

4. ribose-5-phosphate isomerase
   D-ribulose 5-phosphate <-> ribose-5-phosphate  (cytoplasm)
   Genes: RKI1

5. transketolase 1
   D-xylulose 5-phosphate + ribose-5-phosphate <-> glyceraldehyde 3-phosphate + sedoheptulose 7-phosphate  (cytoplasm)
   Genes: TKL2 or TKL1

6. transaldolase
   glyceraldehyde 3-phosphate + sedoheptulose 7-phosphate <-> D-erythrose 4-phosphate + D-fructose 6-phosphate  (cytoplasm)
   Genes: NQM1 or TAL1

7. transketolase 2
   D-erythrose 4-phosphate + D-xylulose 5-phosphate <-> D-fructose 6-phosphate + glyceraldehyde 3-phosphate  (cytoplasm)
   Genes: TKL2 or TKL1

8. D-Gluconate:NADP+ 5-oxidoreductase
   H+ + NADPH + 5-dehydro-D-gluconate -> NADP(+) + D-gluconate  (cytoplasm)

9. glucose 6-phosphate dehydrogenase
   D-glucose 6-phosphate + NADP(+) -> 6-O-phosphono-D-glucono-1,5-lactone + H+ + NADPH  (cytoplasm)
   Genes: ZWF1

10. 6-phosphogluconolactonase
   6-O-phosphono-D-glucono-1,5-lactone + H2O -> 6-phospho-D-gluconate + H+  (cytoplasm)
   Genes: SOL4 or SOL3

11. phosphogluconate dehydrogenase
   6-phospho-D-gluconate + NADP(+) -> carbon dioxide + D-ribulose 5-phosphate + NADPH  (cytoplasm)
   Genes: GND2 or GND1

12. ribulose 5-phosphate 3-epimerase
   D-ribulose 5-phosphate <-> D-xylulose 5-phosphate  (cytoplasm)
   Genes: RPE1

13. 6-phosphogluconate phosphatase
   6-phospho-D-gluconate + H2O -> phosphate + D-gluconate  (cytoplasm)
   Note: metabolites observed in metabolomics data (PR #156) | model.S(610,3928) curated (PR #222)

Genes: SOL4, SOL3, ZWF1, PGM2, PGM1, GND2, GND1, PRM15, PRS1, PRS2, PRS3, PRS4, PRS5, RKI1, RPE1, NQM1, TAL1, TKL2, TKL1